128944.3 (emmamglass/ProbioticsAndWomensHealth): Glutathione metabolism
Organism: Aerococcus urinaehominis
4 reactions and 3 genes.
The model file names no subsystems; reactions are grouped by the subsystem or pathway that their identifiers have in BiGG, VMH, KEGG or MetaCyc, so a group may be only a fragment of its pathway.
The model names genes by KEGG entries, such as auh:AWM75_01525. These are probably homologs, not this organism's own genes.

1. Glutathione Reductase (Nadph) (rxn32133_c), EC 1.6.4.2, 1.8.1.7
   Oxidized glutathione + NADPH + H+ <=> NADP + 2 GSH  (cytosol)
   Genes: auh:AWM75_01525

2. Cytosol Aminopeptidase (rxn31689_c), EC 3.4.11.1, 3.4.11.2, 3.4.11.23
   R-S-Cysteinylglycine + H2O <=> R-S-Alanine + Glycine  (cytosol)
   Genes: tig:THII_3486

3. L-cysteinylglycine dipeptidase (rxn32991_c), EC 3.4.11.1, 3.4.11.2, 3.4.11.23
   Cys-Gly + H2O <=> Glycine + L-Cysteine  (cytosol)
   Genes: tig:THII_3486

4. Gamma-Glutamylcysteine Synthetase (rxn27893_c), EC 6.3.2.2
   ATP + L-Glutamate + L-Cysteine => gamma-Glutamylcysteine + ADP + Phosphate + H+  (cytosol)
   Genes: auh:AWM75_07170

Genes: auh:AWM75_07170, auh:AWM75_01525, tig:THII_3486